AAA023J06Balanced (celawson87/reverseEcology): Proteorhodopsin|Polyprenyl Diphosphate Biosynthesis
Organism: an organism or community that the file does not name
4 reactions and 1 gene.

- Farnesylfarnesylgeraniol + PPi → Isopentenyldiphosphate + all-trans-Heptaprenyl diphosphate in the cytoplasm. rxn12008 (EC 2.5.1.-), encoded by kb|g.236154.CDS.335.
- Isopentenyldiphosphate + pendp → PPi + all-trans-Hexaprenyl diphosphate in the cytoplasm. PPTT (EC 2.5.1.33), encoded by kb|g.236154.CDS.335.
- Isopentenyldiphosphate + all-trans-Hexaprenyl diphosphate → all-trans-Heptaprenyl diphosphate + PPi in the cytoplasm. trans-hexaprenyltranstransferase (EC 2.5.1.30), encoded by kb|g.236154.CDS.335.
- Isopentenyldiphosphate + Geranylgeranyl diphosphate → PPi + pendp in the cytoplasm. GGTT (EC 2.5.1.81), encoded by kb|g.236154.CDS.335.